Tryptophan metabolism in Streptococcus pneumoniae BS397
Subsystem of AGORA2 Streptococcus pneumoniae BS397, a genome-scale metabolic model of Streptococcus pneumoniae BS397, version 2.01. It holds 8 reactions and 11 genes.

- chorismate + L-glutamine => anthranilate + L-glutamate + H+ + Pyruvate in the cytosol. anthranilate synthase (EC 4.1.3.27), encoded by 512767.4.666_2.peg or 512767.4.667_1.peg.
- anthranilate + 5-Phospho-alpha-D-ribose 1-diphosphate => Diphosphate + N-(5-Phospho-D-ribosyl)anthranilate in the cytosol. anthranilate phosphoribosyltransferase (EC 2.4.2.18), encoded by 512767.4.665_5.peg.
- N-(5-Phospho-D-ribosyl)anthranilate <=> 1-(2-Carboxyphenylamino)-1-deoxy-D-ribulose 5-phosphate in the cytosol. phosphoribosylanthranilate isomerase (EC 5.3.1.24), encoded by 512767.4.663_6.peg.
- 1-(2-Carboxyphenylamino)-1-deoxy-D-ribulose 5-phosphate + H+ => C-(3-Indolyl)-glycerol 3-phosphate + CO2 + H2O in the cytosol. indole-3-glycerol-phosphate synthase (EC 4.1.1.48), encoded by 512767.4.664_9.peg.
- C-(3-Indolyl)-glycerol 3-phosphate + L-serine => Glyceraldehyde 3-phosphate + H2O + L-tryptophan in the cytosol. tryptophan synthase (indoleglycerol phosphate) (EC 4.2.1.20), encoded by 512767.4.661_10.peg or 512767.4.662_11.peg.
- C-(3-Indolyl)-glycerol 3-phosphate <=> Glyceraldehyde 3-phosphate + Indole in the cytosol. (1S,2R)-1-C-(indol-3-yl)glycerol 3-phosphate (EC 4.2.1.20), encoded by CGSSPBS397_RS15525 and CGSSPBS397_RS15530.
- Indole + L-serine => H2O + L-tryptophan in the cytosol. tryptophan synthase (indole) (EC 4.2.1.122, 4.2.1.20), encoded by CGSSPBS397_RS15525 and CGSSPBS397_RS15530.
- chorismate + Ammonium => anthranilate + H2O + H+ + Pyruvate in the cytosol. anthranilate synthase 2 (EC 4.1.3.27), encoded by CGSSPBS397_RS15555 and CGSSPBS397_RS15550.

Genes: 512767.4.665_5.peg, 512767.4.666_2.peg, 512767.4.667_1.peg, CGSSPBS397_RS15555, CGSSPBS397_RS15550, 512767.4.664_9.peg, 512767.4.663_6.peg, 512767.4.661_10.peg, 512767.4.662_11.peg, CGSSPBS397_RS15525, CGSSPBS397_RS15530